# 2-Oxocarboxylic acid metabolism - Streptomyces pratensis
KEGG pathway sfa01210
Organism: Streptomyces pratensis (Prokaryotes > Bacteria > Actinomycetota > Streptomyces)
The steps and any description are KEGG's general ones. This genome's genes are matched to them by orthology.
Class: Pathway map

2-Oxocarboxylic acids, also called 2-oxo acids and alpha-keto acids, are the most elementary set of metabolites that includes pyruvate (2-oxopropanoate), 2-oxobutanoate, oxaloacetate (2-oxosuccinate) and 2-oxoglutarate. This diagram illustrates the architecture of chain extension and modification reaction modules for 2-oxocarboxylic acids. The chain extension module RM001 is a tricarboxylic pathway where acetyl-CoA derived carbon is used to extend the chain length by one. The chain modification modules RM002 (including RM032) and RM033, together with a reductive amination step (RC00006 or RC00036), generate basic and branched-chain amino acids, respectively. The modification module RM030 is used in the biosynthesis of glucosinolates, a class of plant secondary metabolites, for conversion to oxime followed by addition of thio-glucose moiety. Furthermore, the chain extension from 2-oxoadipate to 2-oxosuberate is followed by coenzyme B biosynthesis in methonogenic archaea.

Valine/isoleucine biosynthesis, pyruvate => valine / 2-oxobutanoate => isoleucine (module M00019, complete in this genome):
1) Pyruvate => (S)-2-Acetolactate. (S)-2-Acetolactate + CO2 <=> 2 Pyruvate (R00226, EC 2.2.1.6). Catalysed by acetolactate synthase I/II/III large subunit: Sfla_0032, Sfla_1826, Sfla_4141; acetolactate synthase I/III small subunit: Sfla_1825.
2) (S)-2-Acetolactate <=> 3-Hydroxy-3-methyl-2-oxobutanoic acid (R05071, EC 1.1.1.86). Catalysed by ketol-acid reductoisomerase: Sfla_1824.
3) 3-Hydroxy-3-methyl-2-oxobutanoic acid => (R)-2,3-Dihydroxy-3-methylbutanoate. (R)-2,3-Dihydroxy-3-methylbutanoate + NADP+ <=> 3-Hydroxy-3-methyl-2-oxobutanoic acid + NADPH + H+ (R04440, EC 1.1.1.86). Catalysed by ketol-acid reductoisomerase: Sfla_1824.
- Alternative to steps 2-3: (S)-2-Acetolactate => (R)-2,3-Dihydroxy-3-methylbutanoate. (R)-2,3-Dihydroxy-3-methylbutanoate + NADP+ <=> (S)-2-Acetolactate + NADPH + H+ (R04439, EC 1.1.1.86). Catalysed by ketol-acid reductoisomerase: Sfla_1824.
4) (R)-2,3-Dihydroxy-3-methylbutanoate => 3-Methyl-2-oxobutanoic acid. (R)-2,3-Dihydroxy-3-methylbutanoate <=> 3-Methyl-2-oxobutanoic acid + H2O (R04441, EC 4.2.1.9). Catalysed by dihydroxy-acid dehydratase: Sfla_3526.
5) 3-Methyl-2-oxobutanoic acid <=> L-Valine. L-Valine + 2-Oxoglutarate <=> 3-Methyl-2-oxobutanoic acid + L-Glutamate (R01214, EC 2.6.1.42). Catalysed by branched-chain amino acid aminotransferase: Sfla_1815, Sfla_5293.
6) New starting compound: 2-Oxobutanoate => (S)-2-Aceto-2-hydroxybutanoate. Pyruvate + 2-Oxobutanoate <=> (S)-2-Aceto-2-hydroxybutanoate + CO2 (R08648, EC 2.2.1.6). Catalysed by acetolactate synthase I/II/III large subunit: Sfla_0032, Sfla_1826, Sfla_4141; acetolactate synthase I/III small subunit: Sfla_1825.
7) (S)-2-Aceto-2-hydroxybutanoate <=> (R)-3-Hydroxy-3-methyl-2-oxopentanoate (R05069, EC 1.1.1.86). Catalysed by ketol-acid reductoisomerase: Sfla_1824.
8) (R)-3-Hydroxy-3-methyl-2-oxopentanoate => (R)-2,3-Dihydroxy-3-methylpentanoate. (R)-2,3-Dihydroxy-3-methylpentanoate + NADP+ <=> (R)-3-Hydroxy-3-methyl-2-oxopentanoate + NADPH + H+ (R05068, EC 1.1.1.86). Catalysed by ketol-acid reductoisomerase: Sfla_1824.
9) (R)-2,3-Dihydroxy-3-methylpentanoate => (S)-3-Methyl-2-oxopentanoic acid. (R)-2,3-Dihydroxy-3-methylpentanoate <=> (S)-3-Methyl-2-oxopentanoic acid + H2O (R05070, EC 4.2.1.9). Catalysed by dihydroxy-acid dehydratase: Sfla_3526.
10) (S)-3-Methyl-2-oxopentanoic acid <=> L-Isoleucine. L-Isoleucine + 2-Oxoglutarate <=> (S)-3-Methyl-2-oxopentanoic acid + L-Glutamate (R02199, EC 2.6.1.42). Catalysed by branched-chain amino acid aminotransferase: Sfla_1815, Sfla_5293.

Citrate cycle, first carbon oxidation, oxaloacetate => 2-oxoglutarate (module M00010, complete in this genome):
1) Oxaloacetate + Acetyl-CoA => Citrate. Citrate + CoA <=> Acetyl-CoA + H2O + Oxaloacetate (R00351, EC 2.3.3.1). Catalysed by citrate synthase: Sfla_1527, Sfla_1528, Sfla_2673, Sfla_4177.
2) Citrate => Isocitrate. Citrate <=> cis-Aconitate + H2O (R01325, EC 4.2.1.3). Catalysed by aconitate hydratase: Sfla_1251. Then: Isocitrate <=> cis-Aconitate + H2O (R01900, EC 4.2.1.3). Catalysed by aconitate hydratase: Sfla_1251. Alternatively: Citrate <=> Isocitrate (R01324, EC 4.2.1.3). Catalysed by aconitate hydratase: Sfla_1251.
3) Isocitrate => 2-Oxoglutarate. Isocitrate + NADP+ <=> Oxalosuccinate + NADPH + H+ (R01899, EC 1.1.1.42). Catalysed by isocitrate dehydrogenase: Sfla_0943. Then: Oxalosuccinate <=> 2-Oxoglutarate + CO2 (R00268, EC 1.1.1.42). Catalysed by isocitrate dehydrogenase: Sfla_0943. Alternatively: Isocitrate + NADP+ <=> 2-Oxoglutarate + CO2 + NADPH + H+ (R00267, EC 1.1.1.42). Catalysed by isocitrate dehydrogenase: Sfla_0943.

Ornithine biosynthesis, glutamate => ornithine (module M00028, complete in this genome):
1) L-Glutamate => N-Acetyl-L-glutamate. Acetyl-CoA + L-Glutamate <=> CoA + N-Acetyl-L-glutamate (R00259, EC 2.3.1.1). Catalysed by amino-acid N-acetyltransferase: Sfla_3492; glutamate N-acetyltransferase / amino-acid N-acetyltransferase: Sfla_0554, Sfla_5260; N-acetylglutamate synthase: Sfla_2162.
2) N-Acetyl-L-glutamate => N-Acetyl-L-glutamate 5-phosphate. ATP + N-Acetyl-L-glutamate <=> ADP + N-Acetyl-L-glutamate 5-phosphate (R02649, EC 2.7.2.8). Catalysed by acetylglutamate kinase: Sfla_5261, Sfla_6173.
3) N-Acetyl-L-glutamate 5-phosphate => N-Acetyl-L-glutamate 5-semialdehyde. N-Acetyl-L-glutamate 5-semialdehyde + Orthophosphate + NADP+ <=> N-Acetyl-L-glutamate 5-phosphate + NADPH + H+ (R03443, EC 1.2.1.38). Catalysed by N-acetyl-gamma-glutamyl-phosphate reductase: Sfla_5259.
4) N-Acetyl-L-glutamate 5-semialdehyde => N-Acetylornithine. N-Acetylornithine + 2-Oxoglutarate <=> N-Acetyl-L-glutamate 5-semialdehyde + L-Glutamate (R02283, EC 2.6.1.11). Catalysed by acetylornithine/N-succinyldiaminopimelate aminotransferase: Sfla_5262.
5) N-Acetylornithine => L-Ornithine. N-Acetylornithine + L-Glutamate <=> L-Ornithine + N-Acetyl-L-glutamate (R02282, EC 2.3.1.35). Catalysed by glutamate N-acetyltransferase / amino-acid N-acetyltransferase: Sfla_0554, Sfla_5260.

Leucine biosynthesis, 2-oxoisovalerate => 2-oxoisocaproate (module M00432, complete in this genome):
1) 3-Methyl-2-oxobutanoic acid + Acetyl-CoA => alpha-Isopropylmalate. alpha-Isopropylmalate + CoA <=> Acetyl-CoA + 3-Methyl-2-oxobutanoic acid + H2O (R01213, EC 2.3.3.13). Catalysed by 2-isopropylmalate synthase: Sfla_1812, Sfla_4349.
2) alpha-Isopropylmalate => (2R,3S)-3-Isopropylmalate. alpha-Isopropylmalate <=> 2-Isopropylmaleate + H2O (R03968, EC 4.2.1.33). Catalysed by 3-isopropylmalate/(R)-2-methylmalate dehydratase large subunit: Sfla_1749; 3-isopropylmalate/(R)-2-methylmalate dehydratase small subunit: Sfla_1748. Then: (2R,3S)-3-Isopropylmalate <=> 2-Isopropylmaleate + H2O (R04001, EC 4.2.1.33). Catalysed by 3-isopropylmalate/(R)-2-methylmalate dehydratase large subunit: Sfla_1749; 3-isopropylmalate/(R)-2-methylmalate dehydratase small subunit: Sfla_1748.
3) (2R,3S)-3-Isopropylmalate => 4-Methyl-2-oxopentanoate. (2R,3S)-3-Isopropylmalate + NAD+ <=> (2S)-2-Isopropyl-3-oxosuccinate + NADH + H+ (R04426, EC 1.1.1.85). Catalysed by 3-isopropylmalate dehydrogenase: Sfla_1816. Then: 4-Methyl-2-oxopentanoate + CO2 <=> (2S)-2-Isopropyl-3-oxosuccinate (R01652). Non-enzymatic.

Ectoine biosynthesis, aspartate => ectoine (module M00033, complete in this genome):
1) L-Aspartate => 4-Phospho-L-aspartate. ATP + L-Aspartate <=> ADP + 4-Phospho-L-aspartate (R00480, EC 2.7.2.4). Catalysed by aspartate kinase: Sfla_3381.
2) 4-Phospho-L-aspartate => L-Aspartate 4-semialdehyde. L-Aspartate 4-semialdehyde + Orthophosphate + NADP+ <=> 4-Phospho-L-aspartate + NADPH + H+ (R02291, EC 1.2.1.11). Catalysed by aspartate-semialdehyde dehydrogenase: Sfla_3382, Sfla_4236.
3) L-Aspartate 4-semialdehyde => L-2,4-Diaminobutanoate. L-Glutamate + L-Aspartate 4-semialdehyde <=> 2-Oxoglutarate + L-2,4-Diaminobutanoate (R06977, EC 2.6.1.76). Catalysed by diaminobutyrate-2-oxoglutarate transaminase: Sfla_0094, Sfla_1559, Sfla_4957, Sfla_5670.
4) L-2,4-Diaminobutanoate => N(gamma)-Acetyldiaminobutyrate. L-2,4-Diaminobutanoate + Acetyl-CoA <=> N(gamma)-Acetyldiaminobutyrate + CoA (R06978, EC 2.3.1.178). Catalysed by L-2,4-diaminobutyric acid acetyltransferase: Sfla_4958, Sfla_5669.
5) N(gamma)-Acetyldiaminobutyrate => Ectoine. N(gamma)-Acetyldiaminobutyrate <=> H2O + Ectoine (R06979, EC 4.2.1.108). Catalysed by L-ectoine synthase: Sfla_4956, Sfla_5671.

Lysine biosynthesis, mediated by LysW, 2-aminoadipate => lysine (module M00031, partly present):
1) L-2-Aminoadipate => LysW-gamma-L-alpha-aminoadipate. L-2-Aminoadipate + alpha-Aminoadipate carrier protein LysW + ATP <=> LysW-gamma-L-alpha-aminoadipate + ADP + Orthophosphate (R09775, EC 6.3.2.43). Catalysed by [lysine-biosynthesis-protein LysW]---L-2-aminoadipate ligase: Sfla_0121.
2) LysW-gamma-L-alpha-aminoadipate => LysW-gamma-L-alpha-aminoadipyl 6-phosphate. LysW-gamma-L-alpha-aminoadipate + ATP <=> LysW-gamma-L-alpha-aminoadipyl 6-phosphate + ADP (R09776, EC 2.7.2.17). Catalysed by [amino group carrier protein]-L-2-aminoadipate/L-glutamate 6-kinase: Sfla_0119.
3) LysW-gamma-L-alpha-aminoadipyl 6-phosphate => LysW-gamma-L-alpha-aminoadipate 6-semialdehyde. LysW-gamma-L-alpha-aminoadipyl 6-phosphate + NADPH + H+ <=> LysW-gamma-L-alpha-aminoadipate 6-semialdehyde + NADP+ + Orthophosphate (R09777, EC 1.2.1.103). Catalysed by [amino group carrier protein]-6-phospho-L-2-aminoadipate/5-phospho-L-glutamate reductase: Sfla_0120.
4) LysW-gamma-L-alpha-aminoadipate 6-semialdehyde => LysW-gamma-L-lysine. Reaction R09778. No gene is listed for this step.
5) LysW-gamma-L-lysine => L-Lysine. LysW-gamma-L-lysine + H2O <=> L-Lysine + alpha-Aminoadipate carrier protein LysW (R09779, EC 3.5.1.130). Catalysed by [amino group carrier protein]-lysine/ornithine hydrolase: Sfla_0118.

Ornithine biosynthesis, mediated by LysW, glutamate => ornithine (module M00763, partly present):
1) L-Glutamate => LysW-L-glutamate. Reaction R10929. No gene is listed for this step.
2) LysW-L-glutamate => LysW-L-glutamyl 5-phosphate. LysW-L-glutamate + ATP <=> LysW-L-glutamyl 5-phosphate + ADP (R10930, EC 2.7.2.19). Catalysed by [amino group carrier protein]-L-2-aminoadipate/L-glutamate 6-kinase: Sfla_0119.
3) LysW-L-glutamyl 5-phosphate => LysW-L-glutamate 5-semialdehyde. LysW-L-glutamyl 5-phosphate + NADPH + H+ <=> LysW-L-glutamate 5-semialdehyde + NADP+ + Orthophosphate (R10931, EC 1.2.1.106). Catalysed by [amino group carrier protein]-6-phospho-L-2-aminoadipate/5-phospho-L-glutamate reductase: Sfla_0120.
4) LysW-L-glutamate 5-semialdehyde => LysW-L-ornithine. Reaction R10932. No gene is listed for this step.
5) LysW-L-ornithine => L-Ornithine. LysW-L-ornithine + H2O <=> L-Ornithine + alpha-Aminoadipate carrier protein LysW (R10933, EC 3.5.1.132). Catalysed by [amino group carrier protein]-lysine/ornithine hydrolase: Sfla_0118.

Isoleucine biosynthesis, pyruvate => 2-oxobutanoate (module M00535, partly present):
1) Pyruvate => (R)-2-Methylmalate. Reaction R07399. No gene is listed for this step.
2) (R)-2-Methylmalate => 2-Methylmaleate. (R)-2-Methylmalate <=> 2-Methylmaleate + H2O (R03896, EC 4.2.1.35). Catalysed by 3-isopropylmalate/(R)-2-methylmalate dehydratase large subunit: Sfla_1749; 3-isopropylmalate/(R)-2-methylmalate dehydratase small subunit: Sfla_1748.
3) 2-Methylmaleate => D-erythro-3-Methylmalate. 2-Methylmaleate + H2O <=> D-erythro-3-Methylmalate (R03898, EC 4.2.1.35). Catalysed by 3-isopropylmalate/(R)-2-methylmalate dehydratase large subunit: Sfla_1749; 3-isopropylmalate/(R)-2-methylmalate dehydratase small subunit: Sfla_1748.
4) D-erythro-3-Methylmalate => 2-Oxobutanoate. 2-Oxobutanoate + CO2 + NADH + H+ <=> D-erythro-3-Methylmalate + NAD+ (R00994, EC 1.1.1.85). Catalysed by 3-isopropylmalate dehydrogenase: Sfla_1816.

Further reactions:
- 2-Oxoglutarate <=> L-Glutamate. L-Alanine + 2-Oxoglutarate <=> Pyruvate + L-Glutamate (R00258, EC 2.6.1.2). Catalysed by alanine-synthesizing transaminase: Sfla_2282, Sfla_4847.
- Links 2-Oxoglutarate + L-Phenylalanine and L-Glutamate + Phenylpyruvate. L-Phenylalanine + 2-Oxoglutarate <=> Phenylpyruvate + L-Glutamate (R00694, EC 2.6.1.1). Catalysed by aspartate aminotransferase: Sfla_2542.
- Links 2-Oxoglutarate + L-Tyrosine and L-Glutamate + 3-(4-Hydroxyphenyl)pyruvate. L-Tyrosine + 2-Oxoglutarate <=> 3-(4-Hydroxyphenyl)pyruvate + L-Glutamate (R00734, EC 2.6.1.1). Catalysed by aspartate aminotransferase: Sfla_2542.
- 2-Oxoglutarate => Succinyl-CoA. 2 Reduced ferredoxin + Succinyl-CoA + CO2 + 2 H+ <=> 2 Oxidized ferredoxin + 2-Oxoglutarate + CoA (R01197, EC 1.2.7.11, 1.2.7.3). Catalysed by 2-oxoglutarate/2-oxoacid ferredoxin oxidoreductase subunit alpha: Sfla_2592; 2-oxoglutarate/2-oxoacid ferredoxin oxidoreductase subunit beta: Sfla_2593.
- 2-Oxoglutarate => Succinyl-CoA. 2-Oxoglutarate + CoA + NAD+ <=> Succinyl-CoA + CO2 + NADH + H+ (R08549, EC 1.2.1.105). Catalysed by dihydrolipoyl dehydrogenase: Sfla_4646; multifunctional 2-oxoglutarate metabolism enzyme: Sfla_2013.
- 2-Oxoadipate => Glutaryl-CoA. 2-Oxoadipate + CoA + NAD+ <=> Glutaryl-CoA + CO2 + NADH + H+ (R01933, EC 1.2.1.-). Catalysed by dihydrolipoyl dehydrogenase: Sfla_4646.
- Pyruvate => Acetyl-CoA. Pyruvate + CoA + NAD+ <=> Acetyl-CoA + CO2 + NADH + H+ (R00209, EC 1.2.1.104). Catalysed by pyruvate dehydrogenase E1 component: Sfla_4454, Sfla_4643; dihydrolipoyl dehydrogenase: Sfla_4646; pyruvate dehydrogenase E2 component (dihydrolipoyllysine-residue acetyltransferase): Sfla_4645.
- Pyruvate => Acetyl-CoA. 2 Reduced ferredoxin + Acetyl-CoA + CO2 + 2 H+ <=> 2 Oxidized ferredoxin + Pyruvate + CoA (R01196, EC 1.2.7.11). Catalysed by 2-oxoglutarate/2-oxoacid ferredoxin oxidoreductase subunit alpha: Sfla_2592; 2-oxoglutarate/2-oxoacid ferredoxin oxidoreductase subunit beta: Sfla_2593.
- 3-Methyl-2-oxobutanoic acid => 2-Methylpropanoyl-CoA. 3-Methyl-2-oxobutanoic acid + CoA + NAD+ <=> 2-Methylpropanoyl-CoA + CO2 + NADH + H+ (R01210, EC 1.2.1.25). Catalysed by 2-oxoisovalerate dehydrogenase E1 component subunit alpha: Sfla_3225, Sfla_3239; 2-oxoisovalerate dehydrogenase E1 component subunit beta: Sfla_3226, Sfla_3240; dihydrolipoyl dehydrogenase: Sfla_4646; 2-oxoisovalerate dehydrogenase E2 component (dihydrolipoyl transacylase): Sfla_3227, Sfla_3241.
- 2-Oxobutanoate <=> (S)-2-Aminobutanoate. (S)-2-Aminobutanoate + 2-Oxoglutarate <=> 2-Oxobutanoate + L-Glutamate (R10991, EC 2.6.1.42). Catalysed by branched-chain amino acid aminotransferase: Sfla_1815, Sfla_5293.
- (S)-3-Methyl-2-oxopentanoic acid => (S)-2-Methylbutanoyl-CoA. (S)-3-Methyl-2-oxopentanoic acid + CoA + NAD+ <=> (S)-2-Methylbutanoyl-CoA + CO2 + NADH + H+ (R03171, EC 1.2.1.25). Catalysed by 2-oxoisovalerate dehydrogenase E1 component subunit alpha: Sfla_3225, Sfla_3239; 2-oxoisovalerate dehydrogenase E1 component subunit beta: Sfla_3226, Sfla_3240; dihydrolipoyl dehydrogenase: Sfla_4646; 2-oxoisovalerate dehydrogenase E2 component (dihydrolipoyl transacylase): Sfla_3227, Sfla_3241.
- Oxaloacetate <=> L-Aspartate. L-Aspartate + 2-Oxoglutarate <=> Oxaloacetate + L-Glutamate (R00355, EC 2.6.1.1). Catalysed by aspartate aminotransferase: Sfla_2542.
- alpha-Isopropylmalate => (2R,3S)-3-Isopropylmalate. (2R,3S)-3-Isopropylmalate <=> alpha-Isopropylmalate (R10170, EC 4.2.1.33). Catalysed by 3-isopropylmalate/(R)-2-methylmalate dehydratase large subunit: Sfla_1749; 3-isopropylmalate/(R)-2-methylmalate dehydratase small subunit: Sfla_1748.
- (2R,3S)-3-Isopropylmalate => 4-Methyl-2-oxopentanoate. (2R,3S)-3-Isopropylmalate + NAD+ <=> 4-Methyl-2-oxopentanoate + CO2 + NADH + H+ (R10052, EC 1.1.1.85). Catalysed by 3-isopropylmalate dehydrogenase: Sfla_1816.
- 4-Methyl-2-oxopentanoate <=> L-Leucine. L-Leucine + 2-Oxoglutarate <=> 4-Methyl-2-oxopentanoate + L-Glutamate (R01090, EC 2.6.1.42). Catalysed by branched-chain amino acid aminotransferase: Sfla_1815, Sfla_5293.
- 4-Methyl-2-oxopentanoate => 3-Methylbutanoyl-CoA. 4-Methyl-2-oxopentanoate + CoA + NAD+ <=> 3-Methylbutanoyl-CoA + CO2 + NADH + H+ (R01651, EC 1.2.1.25). Catalysed by 2-oxoisovalerate dehydrogenase E1 component subunit alpha: Sfla_3225, Sfla_3239; 2-oxoisovalerate dehydrogenase E1 component subunit beta: Sfla_3226, Sfla_3240; dihydrolipoyl dehydrogenase: Sfla_4646; 2-oxoisovalerate dehydrogenase E2 component (dihydrolipoyl transacylase): Sfla_3227, Sfla_3241.
- 2-(2'-Methylthio)ethylmalic acid <=> 3-(2'-Methylthio)ethylmalic acid (R08620, EC 4.2.1.170). Catalysed by 3-isopropylmalate/(R)-2-methylmalate dehydratase large subunit: Sfla_1749.
- Links 2-Oxo-5-methylthiopentanoic acid and Homomethionine. 2-Oxo-5-methylthiopentanoic acid + L-Amino acid <=> Homomethionine + 2-Oxo acid (R08622, EC 2.6.1.-). Catalysed by branched-chain amino acid aminotransferase: Sfla_1815, Sfla_5293.
- 2-(3'-Methylthio)propylmalic acid <=> 3-(3'-Methylthio)propylmalic acid (R08624, EC 4.2.1.170). Catalysed by 3-isopropylmalate/(R)-2-methylmalate dehydratase large subunit: Sfla_1749.
- Links 2-Oxo-6-methylthiohexanoic acid and Dihomomethionine. 2-Oxo-6-methylthiohexanoic acid + L-Amino acid <=> Dihomomethionine + 2-Oxo acid (R08626, EC 2.6.1.-). Catalysed by branched-chain amino acid aminotransferase: Sfla_1815, Sfla_5293.
- 2-(4'-Methylthio)butylmalic acid <=> 3-(4'-Methylthio)butylmalic acid (R08628, EC 4.2.1.170). Catalysed by 3-isopropylmalate/(R)-2-methylmalate dehydratase large subunit: Sfla_1749.
- 2-(5'-Methylthio)pentylmalic acid <=> 3-(5'-Methylthio)pentylmalic acid (R08634, EC 4.2.1.170). Catalysed by 3-isopropylmalate/(R)-2-methylmalate dehydratase large subunit: Sfla_1749.
- 2-(6'-Methylthio)hexylmalic acid <=> 3-(6'-Methylthio)hexylmalic acid (R08641, EC 4.2.1.170). Catalysed by 3-isopropylmalate/(R)-2-methylmalate dehydratase large subunit: Sfla_1749.
- 2-(7'-Methylthio)heptylmalic acid <=> 3-(7'-Methylthio)heptylmalic acid (R08645, EC 4.2.1.170). Catalysed by 3-isopropylmalate/(R)-2-methylmalate dehydratase large subunit: Sfla_1749.

Modules complete in this genome:
- Valine/isoleucine biosynthesis, pyruvate => valine / 2-oxobutanoate => isoleucine (M00019)
- Ornithine biosynthesis, glutamate => ornithine (M00028)
- Ectoine biosynthesis, aspartate => ectoine (M00033)
- Citrate cycle, first carbon oxidation, oxaloacetate => 2-oxoglutarate (M00010)
- Citrate cycle, second carbon oxidation, 2-oxoglutarate => oxaloacetate (M00011)
- Leucine biosynthesis, 2-oxoisovalerate => 2-oxoisocaproate (M00432)
- Pyruvate oxidation, pyruvate => acetyl-CoA (M00307)

Related pathways:
- Citrate cycle (TCA cycle); Arginine biosynthesis; Alanine, aspartate and glutamate metabolism; Glycine, serine and threonine metabolism; Cysteine and methionine metabolism; Valine, leucine and isoleucine biosynthesis; Lysine biosynthesis; Lysine degradation; Pyruvate metabolism; Propanoate metabolism; Methane metabolism
